filtered-Reactions.tbl (DriesClose/Validation-PaRMMoSaHN): fatty acid beta-oxidation VI (peroxisome)
Organism: an organism or community that the file does not name
43 reactions and 4 genes.

reaction | equation | compartment | EC | gene rule | PMID
Succinyl-CoA:acetyl-CoA C-acyltransferase | CoA + 3-Oxoadipyl-CoA -> Acetyl-CoA + Succinyl-CoA | cytosol | 2.3.1.9, 2.3.1.16 | HFBJIN_02335 or HFBJIN_18645 | -
acetyl-CoA:propanoyl-CoA 2-C-acetyltransferase | Acetyl-CoA + Propionyl-CoA <-> CoA + 2-Methylacetoacetyl-CoA | cytosol | 2.3.1.9, 2.3.1.16 | HFBJIN_02335 or HFBJIN_18645 | -
butanoyl-CoA:acetyl-CoA C-butanoyltransferase | Acetyl-CoA + Butyryl-CoA <-> CoA + 3-Oxohexanoyl-CoA | cytosol | 2.3.1.9, 2.3.1.16 | HFBJIN_02335 or HFBJIN_18645 | -
(S)-Hydroxyhexanoyl-CoA:NAD+ oxidoreductase | NAD + (S)-Hydroxyhexanoyl-CoA <-> H+ + NADH + 3-Oxohexanoyl-CoA | cytosol | 1.1.1.35 | HFBJIN_01740 | -
Octanoyl-CoA:acetyl-CoA C-acyltransferase | Acetyl-CoA + Octanoyl-CoA <-> CoA + 3-Oxodecanoyl-CoA | cytosol | 2.3.1.9, 2.3.1.16 | HFBJIN_02335 or HFBJIN_18645 | -
(S)-Hydroxydecanoyl-CoA:NAD+ oxidoreductase | NAD + (S)-Hydroxydecanoyl-CoA <-> H+ + NADH + 3-Oxodecanoyl-CoA | cytosol | 1.1.1.35 | HFBJIN_01740 | -
myristoyl-CoA:acetylCoA C-myristoyltransferase | Acetyl-CoA + Myristoyl-CoA <-> CoA + 3-Oxopalmitoyl-CoA | cytosol | 2.3.1.9, 2.3.1.16 | HFBJIN_02335 or HFBJIN_18645 | -
(S)-3-Hydroxyhexadecanoyl-CoA:NAD+ oxidoreductase | NAD + (S)-3-Hydroxyhexadecanoyl-CoA <-> H+ + NADH + 3-Oxopalmitoyl-CoA | cytosol | 1.1.1.35 | HFBJIN_01740 | -
Decanoyl-CoA:acetyl-CoA C-acyltransferase | Acetyl-CoA + Decanoyl-CoA <-> CoA + 3-Oxododecanoyl-CoA | cytosol | 2.3.1.9, 2.3.1.16 | HFBJIN_02335 or HFBJIN_18645 | -
(S)-3-Hydroxydodecanoyl-CoA:NAD+ oxidoreductase | NAD + (S)-3-Hydroxydodecanoyl-CoA <-> H+ + NADH + 3-Oxododecanoyl-CoA | cytosol | 1.1.1.35 | HFBJIN_01740 | -
Hexanoyl-CoA:acetyl-CoA C-acyltransferase | Acetyl-CoA + Hexanoyl-CoA <-> CoA + 3-Oxooctanoyl-CoA | cytosol | 2.3.1.9, 2.3.1.16 | HFBJIN_02335 or HFBJIN_18645 | -
(S)-Hydroxyoctanoyl-CoA:NAD+ oxidoreductase | NAD + (S)-Hydroxyoctanoyl-CoA <-> H+ + NADH + 3-Oxooctanoyl-CoA | cytosol | 1.1.1.35 | HFBJIN_01740 | -
rxn03796 | CoA + Benzoyl acetyl-CoA <-> H+ + Acetyl-CoA + Benzoyl-CoA | cytosol | 2.3.1.9, 2.3.1.16 | HFBJIN_02335 or HFBJIN_18645 | -
Acyl-CoA:acetyl-CoA C-acyltransferase | Acetyl-CoA + Acyl-CoA <-> CoA + 3-Oxoacyl-CoA | cytosol | 2.3.1.9, 2.3.1.16 | HFBJIN_02335 or HFBJIN_18645 | -
(3S)-3-Hydroxyacyl-CoA:NAD+ oxidoreductase | NAD + (S)-3-Hydroxyacyl-CoA <-> H+ + NADH + 3-Oxoacyl-CoA | cytosol | 1.1.1.35 | HFBJIN_01740 | -
Lauroyl-CoA:acetyl-CoA C-acyltransferase | Acetyl-CoA + Lauroyl-CoA <-> CoA + 3-Oxotetradecanoyl-CoA | cytosol | 2.3.1.9, 2.3.1.16 | HFBJIN_02335 or HFBJIN_18645 | -
(S)-3-Hydroxytetradecanoyl-CoA:NAD+ oxidoreductase | H+ + NADH + 3-Oxotetradecanoyl-CoA -> NAD + (S)-3-Hydroxytetradecanoyl-CoA | cytosol | 1.1.1.35 | HFBJIN_01740 | -
rxn07681 | Acetyl-CoA + OPC6-CoA <-> CoA + 3-Oxo-OPC8-CoA | cytosol | 2.3.1.9, 2.3.1.16 | HFBJIN_02335 or HFBJIN_18645 | -
rxn07680 | NAD + 3-Hydroxy-OPC8-CoA <-> H+ + NADH + 3-Oxo-OPC8-CoA | cytosol | 1.1.1.35 | HFBJIN_01740 | -
rxn07685 | Acetyl-CoA + OPC4-CoA <-> CoA + 3-Oxo-OPC6-CoA | cytosol | 2.3.1.9, 2.3.1.16 | HFBJIN_02335 or HFBJIN_18645 | -
rxn07684 | NAD + 3-Hydroxy-OPC6-CoA <-> H+ + NADH + 3-Oxo-OPC6-CoA | cytosol | 1.1.1.35 | HFBJIN_01740 | -
rxn07689 | Acetyl-CoA + (+)-7-Isojasmonic acid CoA <-> CoA + 3-Oxo-OPC4-CoA | cytosol | 2.3.1.9, 2.3.1.16 | HFBJIN_02335 or HFBJIN_18645 | -
rxn07688 | NAD + 3-Hydroxy-OPC4-CoA <-> H+ + NADH + 3-Oxo-OPC4-CoA | cytosol | 1.1.1.35 | HFBJIN_01740 | -
rxn07727 | Acetyl-CoA + (4Z,7Z,10Z,13Z,16Z,19Z)-Docosahexaenoyl-CoA <-> CoA + (6Z,9Z,12Z,15Z,18Z,21Z)-3-Oxotetracosahexa-6,9,12,15,18,21-enoyl-CoA | cytosol | 2.3.1.9, 2.3.1.16 | HFBJIN_02335 or HFBJIN_18645 | -
rxn07743 | Acetyl-CoA + (4Z,7Z,10Z,13Z,16Z)-Docosapentaenoyl-CoA <-> CoA + (6Z,9Z,12Z,15Z,18Z)-3-Oxotetracosapenta-6,9,12,15,18-enoyl-CoA | cytosol | 2.3.1.9, 2.3.1.16 | HFBJIN_02335 or HFBJIN_18645 | -
7-methyl-3-oxo-6-octenoyl-CoA:acetyl-CoA C-acyltransferase | CoA + 7-Methyl-3-oxo-6-octenoyl-CoA <-> Acetyl-CoA + 5-Methylhex-4-enoyl-CoA | cytosol | 2.3.1.9, 2.3.1.16 | HFBJIN_02335 or HFBJIN_18645 | -
3-methylcrotonyl-CoA:acetyl-CoA C-acyltransferase | CoA + 5-Methyl-3-oxo-4-hexenoyl-CoA <-> H+ + Acetyl-CoA + Dimethylacryloyl-CoA | cytosol | 2.3.1.9, 2.3.1.16 | HFBJIN_02335 or HFBJIN_18645 | -
(S)-3-Hydroxybutanoyl-CoA:NAD+ oxidoreductase | NAD + (S)-3-Hydroxybutyryl-CoA <-> H+ + NADH + Acetoacetyl-CoA | cytosol | 1.1.1.35 | HFBJIN_01740 | -
3alpha,7alpha,24-trihydroxy-5beta-cholestanoyl-CoA:NAD+ oxidoreductase | NAD + 3alpha,7alpha,24-Trihydroxy-5beta-cholestanoyl-CoA <-> H+ + NADH + 3alpha,7alpha-Dihydroxy-5beta-24-oxocholestanoyl-CoA | cytosol | 1.1.1.35 | HFBJIN_01740 | -
acetyl-CoA C-acyltransferase, putative / 3-ketoacyl-CoA thiolase, putative | CoA + 3alpha,7alpha-Dihydroxy-5beta-24-oxocholestanoyl-CoA -> Propionyl-CoA + Chenodeoxyglycocholoyl-CoA | cytosol | 2.3.1.9, 2.3.1.16 | HFBJIN_02335 or HFBJIN_18645 | -
3alpha,7alpha,12alpha,24-tetrahydroxy-5beta-cholestanoyl-CoA:NAD+ oxidoreductase | NAD + 3alpha,7alpha,12alpha,24-Tetrahydroxy-5beta-cholestanoyl-CoA <-> H+ + NADH + 3alpha,7alpha,12alpha-Trihydroxy-5beta-24-oxocholestanoyl-CoA | cytosol | 1.1.1.35 | HFBJIN_01740 | -
3alpha,7alpha,12alpha,24-tetrahydroxy-5beta-cholestanoyl-CoA:NAD+ oxidoreductase | NAD + (24R,25R)-3alpha,7alpha,12alpha,24-Tetrahydroxy-5beta-cholestan-26- oyl-CoA <-> H+ + NADH + 3alpha,7alpha,12alpha-Trihydroxy-5beta-24-oxocholestanoyl-CoA | cytosol | 1.1.1.35 | HFBJIN_01740 | -
(3S)-3-Hydroxyacyl-CoA:NAD+ oxidoreductase | NAD + (Hydroxymethylphenyl)succinyl-CoA <-> H+ + NADH + Benzoylsuccinyl-CoA | cytosol | 1.1.1.35 | HFBJIN_01740 | -
(S)-3-hydroxyacyl-CoA:NAD+ oxidoreductase | H+ + NADH + 3-Oxoadipyl-CoA -> NAD + (3S)-3-Hydroxyadipyl-CoA | cytosol | 1.1.1.35 | HFBJIN_01740 | -
3-hydroxy-5-methylhex-4-enoyl-CoA:NAD+ oxidoreductase | NAD + 3-Hydroxy-5-methylhex-4-enoyl-CoA <-> H+ + NADH + 5-Methyl-3-oxo-4-hexenoyl-CoA | cytosol | 1.1.1.35 | HFBJIN_01740 | -
3-hydroxyacyl-CoA dehydrogenase (3-oxooctadecanoyl-CoA) | NAD + (S)-3-Hydroxyoctadecanoyl-CoA -> H+ + NADH + 3-Oxostearoyl-CoA | cytosol | 1.1.1.35 | HFBJIN_01740 | -
3-ketoacyl-CoA thiolase | CoA + 3-Oxostearoyl-CoA -> H+ + Acetyl-CoA + Palmitoyl-CoA | cytosol | 2.3.1.9, 2.3.1.16 | HFBJIN_02335 or HFBJIN_18645 | -
acyl-CoA oxidase (hexadecanoyl-CoA), peroxisomal | O2 + Palmitoyl-CoA -> H2O2 + (2E)-Hexadecenoyl-CoA | cytosol | 1.3.3.6 | HFBJIN_02665 | -
acyl-CoA oxidase (octadecanoyl-CoA), peroxisomal | H+ + O2 + strcoa -> H2O2 + (2E)-Octadecenoyl-CoA | cytosol | 1.3.3.6 | HFBJIN_02665 | -
acyl-CoA oxidase | O2 + Myristoyl-CoA -> H2O2 + (2E)-Tetradecenoyl-CoA | cytosol | 1.3.3.6 | HFBJIN_02665 | -
acyl-CoA oxidase (dodecanoyl-CoA), peroxisomal | O2 + Lauroyl-CoA -> H2O2 + (2E)-Dodecenoyl-CoA | cytosol | 1.3.3.6 | HFBJIN_02665 | -
acyl-CoA oxidase (decanoyl-CoA), peroxisomal | O2 + Decanoyl-CoA -> H2O2 + (2E)-Decenoyl-CoA | cytosol | 1.3.3.6 | HFBJIN_02665 | -
3-Hydroxy-2-methylpropanoate:NAD+ oxidoreductase | NAD + (2R)-3-hydroxy-2-methylpropanoate <-> H+ + NADH + (2S)-2-methyl-3-oxopropanoate | cytosol | 1.1.1.35 | HFBJIN_01740 | -